A KEGG organism pathway
Organism: Staphylococcus aureus subsp. aureus VC40 (Prokaryotes > Bacteria > Bacilli > Staphylococcus)
Derived from the reference map by orthology, which does not show that the pathway is active here.

Reaction sequence 1:
Step 1: Pyruvate => (S)-2-Acetolactate. (S)-2-Acetolactate + CO2 <=> 2 Pyruvate (R00226, EC 2.2.1.6). Catalysed by acetolactate synthase I/II/III large subunit: SAVC_09150, SAVC_09925; acetolactate synthase I/III small subunit: SAVC_09155.
Step 2: (S)-2-Acetolactate <=> 3-Hydroxy-3-methyl-2-oxobutanoic acid (R05071, EC 1.1.1.86). Catalysed by ketol-acid reductoisomerase: SAVC_09160.
Step 3: 3-Hydroxy-3-methyl-2-oxobutanoic acid <=> (R)-2,3-Dihydroxy-3-methylbutanoate. (R)-2,3-Dihydroxy-3-methylbutanoate + NADP+ <=> 3-Hydroxy-3-methyl-2-oxobutanoic acid + NADPH + H+ (R04440, EC 1.1.1.86). Catalysed by ketol-acid reductoisomerase: SAVC_09160.
  Alternative to steps 2-3: (S)-2-Acetolactate => (R)-2,3-Dihydroxy-3-methylbutanoate. (R)-2,3-Dihydroxy-3-methylbutanoate + NADP+ <=> (S)-2-Acetolactate + NADPH + H+ (R04439, EC 1.1.1.86). Catalysed by ketol-acid reductoisomerase: SAVC_09160.
Step 4: (R)-2,3-Dihydroxy-3-methylbutanoate => 3-Methyl-2-oxobutanoic acid. (R)-2,3-Dihydroxy-3-methylbutanoate <=> 3-Methyl-2-oxobutanoic acid + H2O (R04441, EC 4.2.1.9). Catalysed by dihydroxy-acid dehydratase: SAVC_09145.
Step 5: 3-Methyl-2-oxobutanoic acid => L-Valine. L-Valine + 2-Oxoglutarate <=> 3-Methyl-2-oxobutanoic acid + L-Glutamate (R01214, EC 2.6.1.42). Catalysed by branched-chain amino acid aminotransferase: SAVC_02360.
Step 6: New starting compound: 2-Oxobutanoate => (S)-2-Aceto-2-hydroxybutanoate. Pyruvate + 2-Oxobutanoate <=> (S)-2-Aceto-2-hydroxybutanoate + CO2 (R08648, EC 2.2.1.6). Catalysed by acetolactate synthase I/II/III large subunit: SAVC_09150, SAVC_09925; acetolactate synthase I/III small subunit: SAVC_09155.
Step 7: (S)-2-Aceto-2-hydroxybutanoate <=> (R)-3-Hydroxy-3-methyl-2-oxopentanoate (R05069, EC 1.1.1.86). Catalysed by ketol-acid reductoisomerase: SAVC_09160.
Step 8: (R)-3-Hydroxy-3-methyl-2-oxopentanoate <=> (R)-2,3-Dihydroxy-3-methylpentanoate. (R)-2,3-Dihydroxy-3-methylpentanoate + NADP+ <=> (R)-3-Hydroxy-3-methyl-2-oxopentanoate + NADPH + H+ (R05068, EC 1.1.1.86). Catalysed by ketol-acid reductoisomerase: SAVC_09160.
Step 9: (R)-2,3-Dihydroxy-3-methylpentanoate => (S)-3-Methyl-2-oxopentanoic acid. (R)-2,3-Dihydroxy-3-methylpentanoate <=> (S)-3-Methyl-2-oxopentanoic acid + H2O (R05070, EC 4.2.1.9). Catalysed by dihydroxy-acid dehydratase: SAVC_09145.
Step 10: (S)-3-Methyl-2-oxopentanoic acid => L-Isoleucine. L-Isoleucine + 2-Oxoglutarate <=> (S)-3-Methyl-2-oxopentanoic acid + L-Glutamate (R02199, EC 2.6.1.42). Catalysed by branched-chain amino acid aminotransferase: SAVC_02360.

Reaction sequence 2:
Step 1: 3-Methyl-2-oxobutanoic acid + Acetyl-CoA => alpha-Isopropylmalate. alpha-Isopropylmalate + CoA <=> Acetyl-CoA + 3-Methyl-2-oxobutanoic acid + H2O (R01213, EC 2.3.3.13). Catalysed by 2-isopropylmalate synthase: SAVC_04055, SAVC_09165.
Step 2: alpha-Isopropylmalate <=> (2R,3S)-3-Isopropylmalate. alpha-Isopropylmalate <=> 2-Isopropylmaleate + H2O (R03968, EC 4.2.1.33). Catalysed by 3-isopropylmalate/(R)-2-methylmalate dehydratase large subunit: SAVC_09175; 3-isopropylmalate/(R)-2-methylmalate dehydratase small subunit: leuD (SAVC_09180). Then: (2R,3S)-3-Isopropylmalate <=> 2-Isopropylmaleate + H2O (R04001, EC 4.2.1.33). Catalysed by 3-isopropylmalate/(R)-2-methylmalate dehydratase large subunit: SAVC_09175; 3-isopropylmalate/(R)-2-methylmalate dehydratase small subunit: leuD.
Step 3: (2R,3S)-3-Isopropylmalate => 4-Methyl-2-oxopentanoate. (2R,3S)-3-Isopropylmalate + NAD+ <=> (2S)-2-Isopropyl-3-oxosuccinate + NADH + H+ (R04426, EC 1.1.1.85). Catalysed by 3-isopropylmalate dehydrogenase: SAVC_09170. Then: 4-Methyl-2-oxopentanoate + CO2 <=> (2S)-2-Isopropyl-3-oxosuccinate (R01652). Non-enzymatic.

Reaction sequence 3 (genes listed for only part of it):
Step 1: Pyruvate => (R)-2-Methylmalate. Reaction R07399. No gene is listed for this step.
Step 2: (R)-2-Methylmalate => 2-Methylmaleate. (R)-2-Methylmalate <=> 2-Methylmaleate + H2O (R03896, EC 4.2.1.35). Catalysed by 3-isopropylmalate/(R)-2-methylmalate dehydratase large subunit: SAVC_09175; 3-isopropylmalate/(R)-2-methylmalate dehydratase small subunit: leuD.
Step 3: 2-Methylmaleate => D-erythro-3-Methylmalate. 2-Methylmaleate + H2O <=> D-erythro-3-Methylmalate (R03898, EC 4.2.1.35). Catalysed by 3-isopropylmalate/(R)-2-methylmalate dehydratase large subunit: SAVC_09175; 3-isopropylmalate/(R)-2-methylmalate dehydratase small subunit: leuD.
Step 4: D-erythro-3-Methylmalate => 2-Oxobutanoate. 2-Oxobutanoate + CO2 + NADH + H+ <=> D-erythro-3-Methylmalate + NAD+ (R00994, EC 1.1.1.85). Catalysed by 3-isopropylmalate dehydrogenase: SAVC_09170.

Further reactions:
  L-Threonine => 2-Oxobutanoate. L-Threonine <=> 2-Oxobutanoate + Ammonia (R00996, EC 4.3.1.19). Catalysed by threonine dehydratase: SAVC_06445, SAVC_09185.
  L-Leucine <=> 4-Methyl-2-oxopentanoate. L-Leucine + 2-Oxoglutarate <=> 4-Methyl-2-oxopentanoate + L-Glutamate (R01090, EC 2.6.1.42). Catalysed by branched-chain amino acid aminotransferase: SAVC_02360.

This pathway is Valine, leucine and isoleucine biosynthesis - Staphylococcus aureus subsp. aureus VC40.
KEGG pathway suv00290
Class: Metabolism > Amino acid metabolism

Modules complete in this genome:
  Valine/isoleucine biosynthesis, pyruvate => valine / 2-oxobutanoate => isoleucine (M00019)
  Isoleucine biosynthesis, threonine => 2-oxobutanoate => isoleucine (M00570)
  Leucine biosynthesis, 2-oxoisovalerate => 2-oxoisocaproate (M00432)
